Pathway: Biosynthesis of cofactors - Heliangelus exortis (tourmaline sunangel)
KEGG pathway hek01240
Organism: Heliangelus exortis (tourmaline sunangel)
Projected from a reference pathway through KEGG orthologs, so not all of it need apply to this organism.
Only part of this genome's gene assignments is listed here.
Class: Pathway map

## Reactions
  L-Glutamate => L-Glutamyl-tRNA(Glu). tRNA(Glu) + L-Glutamate + ATP <=> L-Glutamyl-tRNA(Glu) + Diphosphate + AMP (R05578, EC 6.1.1.17). Catalysed by glutamyl-tRNA synthetase: EARS2 (139804077).
  Uroporphyrinogen III => Coproporphyrinogen III. Uroporphyrinogen III <=> Coproporphyrinogen III + 4 CO2 (R03197, EC 4.1.1.37). Catalysed by uroporphyrinogen decarboxylase: UROD (139799021).
  Malonyl-[acp] methyl ester => 3-Ketoglutaryl-[acp] methyl ester. Malonyl-[acp] methyl ester + Malonyl-[acyl-carrier protein] <=> 3-Ketoglutaryl-[acp] methyl ester + CO2 + Acyl-carrier protein (R10115, EC 2.3.1.179). Catalysed by 3-oxoacyl-[acyl-carrier-protein] synthase II: OXSM (139792332).
  Glutaryl-[acp] methyl ester => 3-Ketopimeloyl-[acp] methyl ester. Glutaryl-[acp] methyl ester + Malonyl-[acyl-carrier protein] <=> 3-Ketopimeloyl-[acp] methyl ester + CO2 + Acyl-carrier protein (R10119, EC 2.3.1.179). Catalysed by 3-oxoacyl-[acyl-carrier-protein] synthase II: OXSM.
  Deamino-NAD+ => NAD+. ATP + Deamino-NAD+ + L-Glutamine + H2O <=> AMP + Diphosphate + NAD+ + L-Glutamate (R00257, EC 6.3.5.1). Catalysed by NAD+ synthase (glutamine-hydrolysing): NADSYN1 (139804804).
  2-Polyprenyl-3-methyl-6-methoxy-1,4-benzoquinone => 2-Polyprenyl-3-methyl-5-hydroxy-6-methoxy-1,4-benzoquinone. 2-Polyprenyl-3-methyl-6-methoxy-1,4-benzoquinone + NADH + Oxygen <=> 2-Polyprenyl-3-methyl-5-hydroxy-6-methoxy-1,4-benzoquinone + NAD+ + H2O (R13408, EC 1.14.13.253). Catalysed by 3-demethoxyubiquinone 3-hydroxylase (NADH): COQ7 (139804357).
  Dihydrofolate <=> Tetrahydrofolate. Tetrahydrofolate + NAD+ <=> Dihydrofolate + NADH + H+ (R00936, EC 1.5.1.3). Catalysed by dihydrofolate reductase: DHFR (139790074).
  Dihydrofolate <=> Tetrahydrofolate. Tetrahydrofolate + NADP+ <=> Dihydrofolate + NADPH + H+ (R00939, EC 1.5.1.3). Catalysed by dihydrofolate reductase: DHFR.
  UDP-glucose => UDP-glucuronate. UDP-glucose + H2O + 2 NAD+ <=> UDP-glucuronate + 2 NADH + 2 H+ (R00286, EC 1.1.1.22). Catalysed by UDPglucose 6-dehydrogenase: UGDH (139796092).
  D-Glucuronate => L-Gulonate. L-Gulonate + NADP+ <=> D-Glucuronate + NADPH + H+ (R01481, EC 1.1.1.2). Catalysed by alcohol dehydrogenase (NADP+): AKR1A1 (139799006).
  L-Gulonate => L-Gulono-1,4-lactone. L-Gulono-1,4-lactone + H2O <=> L-Gulonate (R02933, EC 3.1.1.17). Catalysed by gluconolactonase: RGN (139797519), LOC139797532 (139797532).
  (R)-4'-Phosphopantothenoyl-L-cysteine => Pantetheine 4'-phosphate. (R)-4'-Phosphopantothenoyl-L-cysteine <=> Pantetheine 4'-phosphate + CO2 (R03269, EC 4.1.1.36). Catalysed by phosphopantothenoylcysteine decarboxylase: PPCDC (139800920).
  L-Glutamine => Carbamoyl phosphate. 2 ATP + L-Glutamine + HCO3- + H2O <=> 2 ADP + Orthophosphate + L-Glutamate + Carbamoyl phosphate (R00575, EC 6.3.5.5). Catalysed by carbamoyl-phosphate synthase / aspartate carbamoyltransferase / dihydroorotase: CAD (139795423).
  Carbamoyl phosphate => N-Carbamoyl-L-aspartate. Carbamoyl phosphate + L-Aspartate <=> Orthophosphate + N-Carbamoyl-L-aspartate (R01397, EC 2.1.3.2). Catalysed by carbamoyl-phosphate synthase / aspartate carbamoyltransferase / dihydroorotase: CAD.
  N-Carbamoyl-L-aspartate => (S)-Dihydroorotate. (S)-Dihydroorotate + H2O <=> N-Carbamoyl-L-aspartate (R01993, EC 3.5.2.3). Catalysed by carbamoyl-phosphate synthase / aspartate carbamoyltransferase / dihydroorotase: CAD.
  Precursor Z => Molybdopterin. Precursor Z + 2 Thiocarboxy-[sulfur-carrier protein] <=> Molybdopterin + 2 Sulfur-carrier protein (R09395, EC 2.8.1.12). Catalysed by molybdopterin synthase catalytic subunit: MOCS2 (139789903).
  IMP => N6-(1,2-Dicarboxyethyl)-AMP. GTP + IMP + L-Aspartate <=> GDP + Orthophosphate + N6-(1,2-Dicarboxyethyl)-AMP (R01135, EC 6.3.4.4). Catalysed by adenylosuccinate synthase: ADSS2 (139794043), ADSS1 (139796895).
  Dihydrofolate <=> Folate. Dihydrofolate + NAD+ <=> Folate + NADH + H+ (R02235, EC 1.5.1.3). Catalysed by dihydrofolate reductase: DHFR.
  Folate => Tetrahydrofolate. Tetrahydrofolate + 2 NAD+ <=> Folate + 2 NADH + 2 H+ (R00937, EC 1.5.1.3). Catalysed by dihydrofolate reductase: DHFR.
  Folate => Tetrahydrofolate. Tetrahydrofolate + 2 NADP+ <=> Folate + 2 NADPH + 2 H+ (R00940, EC 1.5.1.3). Catalysed by dihydrofolate reductase: DHFR.
  Dihydrofolate <=> Folate. Dihydrofolate + NADP+ <=> Folate + NADPH + H+ (R02236, EC 1.5.1.3). Catalysed by dihydrofolate reductase: DHFR.
  Enzyme N6-(dihydrolipoyl)lysine <=> Enzyme N6-(lipoyl)lysine. Enzyme N6-(dihydrolipoyl)lysine + NAD+ <=> Enzyme N6-(lipoyl)lysine + NADH + H+ (R07618, EC 1.8.1.4). Catalysed by dihydrolipoyl dehydrogenase: DLD (139791554).
  beta-Carotene => Retinal. beta-Carotene + Oxygen <=> 2 Retinal (R00032, EC 1.13.11.63). Catalysed by beta-carotene 15,15'-dioxygenase: BCO1 (139801952).
  L-Methionine => S-Adenosyl-L-methionine. Orthophosphate + Diphosphate + S-Adenosyl-L-methionine <=> ATP + L-Methionine + H2O (R00177, EC 2.5.1.6). Catalysed by S-adenosylmethionine synthetase: MAT2A (139788759), LOC139790122 (139790122), MAT1A (139798522), MAT2B (139803279).
  7,8-Dihydrobiopterin => Tetrahydrobiopterin. Tetrahydrobiopterin + NADP+ <=> 7,8-Dihydrobiopterin + NADPH + H+ (R11765, EC 1.5.1.3). Catalysed by dihydrofolate reductase: DHFR.
  THF-polyglutamate => Tetrahydrofolate. THF-polyglutamate + (n-1) H2O <=> Tetrahydrofolate + (n-1) L-Glutamate (R04242, EC 3.4.19.9). Catalysed by gamma-glutamyl hydrolase: GGH (139793239).

## Modules complete in this genome
  Ubiquinone biosynthesis, eukaryotes, 4-hydroxybenzoate + polyprenyl-PP => ubiquinone (M00128)
  Adenine ribonucleotide biosynthesis, IMP => ADP,ATP (M00049)
  Heme biosynthesis, animals and fungi, glycine => heme (M00868)
